A KEGG organism pathway
Organism: Cyprinodon variegatus (sheepshead minnow) (Eukaryotes > Animals > Fishes > other Teleostei) (part 13 of 14)
Projected from a reference pathway through KEGG orthologs, so not all of it need apply to this organism.

[Further reactions]
  Protein lysine <=> Procollagen 5-hydroxy-L-lysine. Protein lysine + 2-Oxoglutarate + Oxygen <=> Procollagen 5-hydroxy-L-lysine + Succinate + CO2 (R03376, EC 1.14.11.4). Catalysed by procollagen-lysine,2-oxoglutarate 5-dioxygenase 1: plod1a (107100400); procollagen-lysine,2-oxoglutarate 5-dioxygenase 2: plod2 (107089132); lysyl hydroxylase/galactosyltransferase/glucosyltransferase: plod3 (107102307).
  Procollagen 5-hydroxy-L-lysine <=> 5-(D-Galactosyloxy)-L-lysine-procollagen. UDP-alpha-D-galactose + Procollagen 5-hydroxy-L-lysine <=> UDP + 5-(D-Galactosyloxy)-L-lysine-procollagen (R03380, EC 2.4.1.50). Catalysed by collagen beta-1,O-galactosyltransferase: colgalt1 (107083404), cercam (107088720), colgalt2b (107089716), colgalt1a (107093391), 107101488; lysyl hydroxylase/galactosyltransferase/glucosyltransferase: plod3.
  L-Hydroxylysine <=> 5-Phosphooxy-L-lysine. GTP + L-Hydroxylysine <=> GDP + 5-Phosphooxy-L-lysine (R03378, EC 2.7.1.81). Catalysed by hydroxylysine kinase: hykk.2 (107097565).
  5-Phosphooxy-L-lysine <=> L-2-Aminoadipate 6-semialdehyde. 5-Phosphooxy-L-lysine + H2O <=> L-2-Aminoadipate 6-semialdehyde + Ammonia + Orthophosphate (R10270, EC 4.2.3.134). Catalysed by 5-phosphonooxy-L-lysine phospho-lyase: phykpl (107101873).
  1-(1-Alkenyl)-sn-glycero-3-phosphoethanolamine <=> sn-Glycero-3-phosphoethanolamine. 1-(1-Alkenyl)-sn-glycero-3-phosphoethanolamine + H2O <=> Aldehyde + sn-Glycero-3-phosphoethanolamine (R03415, EC 3.3.2.2). Catalysed by alkenylglycerophosphocholine hydrolase: tmem86a (107085427), tmem86b (107095140).
  N6,N6,N6-Trimethyl-L-lysine <=> (3S)-3-Hydroxy-N6,N6,N6-trimethyl-L-lysine. N6,N6,N6-Trimethyl-L-lysine + 2-Oxoglutarate + Oxygen <=> (3S)-3-Hydroxy-N6,N6,N6-trimethyl-L-lysine + Succinate + CO2 (R03451, EC 1.14.11.8). Catalysed by trimethyllysine dioxygenase: tmlhe (107082568).
  1D-myo-Inositol 3,4,5,6-tetrakisphosphate <=> 1D-myo-Inositol 1,3,4,5,6-pentakisphosphate. ATP + 1D-myo-Inositol 3,4,5,6-tetrakisphosphate <=> ADP + 1D-myo-Inositol 1,3,4,5,6-pentakisphosphate (R03479, EC 2.7.1.134). Catalysed by inositol-1,3,4-trisphosphate 5/6-kinase / inositol-tetrakisphosphate 1-kinase: itpk1b.
  Phylloquinone <=> Vitamin K1 epoxide. Phylloquinone + Oxidized dithiothreitol + H2O <=> Vitamin K1 epoxide + Dithiothreitol (R03511, EC 1.17.4.4). Catalysed by vitamin-K-epoxide reductase (warfarin-sensitive): vkorc1l1 (107090350), vkorc1 (107097194).
  Vitamin K1 epoxide <=> Phylloquinol. Gla protein + Vitamin K1 epoxide + H2O <=> Gla protein precursor + Phylloquinol + CO2 + Oxygen (R05144, EC 4.1.1.90). Catalysed by vitamin K-dependent gamma-carboxylase: ggcx (107092698).
  2-Hydroxyglutarate <=> 2-Oxoglutarate. 2-Hydroxyglutarate + FAD <=> 2-Oxoglutarate + FADH2 (R03534, EC 1.1.99.2). Catalysed by 2-hydroxyglutarate dehydrogenase: l2hgdh (107097184).
  Carbamate <=> Carbamoyl phosphate. ATP + Carbamate <=> ADP + Carbamoyl phosphate (R01395, EC 6.3.5.5). Catalysed by carbamoyl-phosphate synthase / aspartate carbamoyltransferase / dihydroorotase: cad.
  L-Selenocysteine <=> L-Alanine + Hydrogen selenide. L-Selenocysteine + Reduced acceptor <=> Hydrogen selenide + L-Alanine + Acceptor (R03599, EC 4.4.1.16). Catalysed by selenocysteine lyase: scly (107097731).
  Hydrogen selenide <=> Selenophosphoric acid. ATP + Hydrogen selenide + H2O <=> AMP + Selenophosphoric acid + Orthophosphate (R03595, EC 2.7.9.3). Catalysed by selenide, water dikinase: sephs1 (107089247), sephs3 (107093790).
  Selenophosphoric acid <=> L-Selenocysteinyl-tRNA(Sec). O-Phosphoseryl-tRNA(Sec) + Selenophosphoric acid + H2O <=> L-Selenocysteinyl-tRNA(Sec) + 2 Orthophosphate (R08224, EC 2.9.1.2). Catalysed by O-phospho-L-seryl-tRNASec:L-selenocysteinyl-tRNA synthase: sepsecs (107086389).
  Linoleate <=> Phosphatidylcholine. Phosphatidylcholine + H2O <=> 1-Acyl-sn-glycero-3-phosphocholine + Linoleate (R07064, EC 3.1.1.4). Catalysed by secretory phospholipase A2: 107081043, pla2g10, 107085496, pla2g3, 107086825, proca1, 107091060, pla2g12a, 107097125, 107097128, pla2g1b; phospholipase B1, membrane-associated: 107080756, si:dkey-177p2.18, plb1; cytosolic phospholipase A2: pla2g4ab, 107102418; calcium-independent phospholipase A2: pla2g6; HRAS-like suppressor 3: 107087109, 107090993, plaat1l, 107104943, 107104944, 107104996.
  Glutaminyl-tRNA <=> L-Glutamine. ATP + L-Glutamine + tRNA(Gln) <=> AMP + Diphosphate + Glutaminyl-tRNA (R03652, EC 6.1.1.18). Catalysed by glutaminyl-tRNA synthetase: qars1 (107090409).
  L-Dopachrome <=> 5,6-Dihydroxyindole-2-carboxylate (R03673, EC 5.3.3.12). Catalysed by dopachrome tautomerase: dct (107092114).
  5,6-Dihydroxyindole-2-carboxylate <=> 5,6-Indolequinone-2-carboxylic acid. 2 5,6-Dihydroxyindole-2-carboxylate + Oxygen <=> 2 5,6-Indolequinone-2-carboxylic acid + 2 H2O (R08965, EC 1.14.18.-). Catalysed by tyrosinase-related protein 1: tyrp1 (107090593).
  5,6-Dihydroxyindole <=> Indole-5,6-quinone. 2 5,6-Dihydroxyindole + Oxygen <=> 2 Indole-5,6-quinone + 2 H2O (R04884, EC 1.14.18.1). Catalysed by tyrosinase: 107087918, tyr.
  2-Dehydro-3-deoxy-L-fuconate <=> L-Fuconate. L-Fuconate <=> 2-Dehydro-3-deoxy-L-fuconate + H2O (R03688, EC 4.2.1.68). Catalysed by L-fuconate dehydratase: 107086472, enosf1 (107102103).
  Aminoacetone <=> Methylglyoxal. Aminoacetone + H2O + Oxygen <=> Methylglyoxal + Ammonia + Hydrogen peroxide (R02529, EC 1.4.3.21, 1.4.3.4). Catalysed by monoamine oxidase: si:ch211-127i16.2, 107104513; primary-amine oxidase: aoc2.
  Linoleoyl-CoA <=> gamma-Linolenoyl-CoA. Linoleoyl-CoA + 2 Ferrocytochrome b5 + Oxygen + 2 H+ <=> gamma-Linolenoyl-CoA + 2 Ferricytochrome b5 + 2 H2O (R03814, EC 1.14.19.3). Catalysed by acyl-CoA 6-desaturase (Delta-6 desaturase): fads2 (107096151), 107096160, 107096161.
  Phylloquinone <=> Phylloquinol. Phylloquinone + NADH + H+ <=> Phylloquinol + NAD+ (R03816, EC 1.6.5.2). Catalysed by NAD(P)H dehydrogenase (quinone): 107086209, 107095918, 107101508.
  Tryparedoxin <=> Tryparedoxin disulfide. 2'-Deoxyribonucleoside diphosphate + Tryparedoxin disulfide + H2O <=> Ribonucleoside diphosphate + Tryparedoxin (R08363, EC 1.17.4.1). Catalysed by ribonucleoside-diphosphate reductase subunit M1: 107096864, 107098236; ribonucleoside-diphosphate reductase subunit M2: rrm2b, 107089572, 107089587.
  Protein lysine <=> Protein N6-methyl-L-lysine. Protein lysine + S-Adenosyl-L-methionine <=> Protein N6-methyl-L-lysine + S-Adenosyl-L-homocysteine (R03875, EC 2.1.1.354, 2.1.1.355, 2.1.1.356, 2.1.1.357, 2.1.1.359, 2.1.1.360, 2.1.1.361, 2.1.1.364, 2.1.1.367, 2.1.1.370, 2.1.1.371, 2.1.1.60). Catalysed by [histone H3]-lysine9 N-methyltransferase (ecotropic virus integration site 1 protein): mecom (107094210); [histone H3]-lysine4 N-trimethyltransferase ASH1L: ash1l (107084057), ash1l (107088414); [histone H3]-lysine4 N-trimethyltransferase MLL1: kmt2a (107088316); [histone H3]-lysine4 N-trimethyltransferase MLL2: kmt2d (107086766); [histone H3]-lysine4 N-trimethyltransferase MLL3: kmt2cb (107083362), 107101949; [histone H3]-lysine4 N-trimethyltransferase MLL5: kmt2e (107095902); [histone H3]-lysine9 N-trimethyltransferase SUV39H: suv39h1 (107090999); [histone H3]-lysine9 N-trimethyltransferase EHMT: ehmt1 (107083748), ehmt2 (107086188); [histone H3]-lysine4 N-trimethyltransferase SETD1: setd1a (107084799), setd1ba (107091290); [histone H3]-lysine36 N-trimethyltransferase: setd2 (107081814); [histone H3]-lysine36 N-dimethyltransferase NSD2: nsd2 (107087115); [histone H3]-lysine4 N-dimethyltransferase / [histone H3]-lysine27 N-dimethyltransferase: nsd3 (107089672); [histone H3]-lysine4/36 N-trimethyltransferase SMYD: smyd2 (107082775), smyd1b (107086273), smyd2a (107092173), smyd1 (107093918), smyd3 (107102470); [histone H3]-lysine79 N-trimethyltransferase: dot1l (107089710); [histone H4]-lysine20 N-methyltransferase SETD8: kmt5aa (107086058), kmt5ab (107087301); [histone H3]-lysine27 N-trimethyltransferase EZH2: ezh2 (107097879); [histone H3]-lysine4 N-methyltransferase: setd7 (107098607); [histone H3]-lysine9 N-trimethyltransferase PRDM2: prdm2a (107088877), prdm2b (107089331); [histone H3]-lysine36 N-dimethyltransferase SETMAR: setmar (107082340); [histone H3]-lysine4 N-trimethyltransferase MLL4: kmt2bb (107086122), 107101115; [histone H3]-lysine36 N-dimethyltransferase NSD1: nsd1b (107098399), nsd1a (107101862); [histone H3]-lysine27 N-trimethyltransferase EZH1: ezh1 (107091776); [histone H3]-lysine9 N-trimethyltransferase SETDB2: setdb2 (107099179); calmodulin-lysine N-methyltransferase: camkmt (107086927); [histone H4]-lysine20 N-methyltransferase PRDM6: prdm6 (107084661); [histone H3]-lysine4 N-trimethyltransferase PRDM7/9: 107102381; [histone H3]-lysine9 N-methyltransferase: prdm16 (107096740).
  Protein N6-methyl-L-lysine <=> Protein N6,N6-dimethyl-L-lysine. S-Adenosyl-L-methionine + Protein N6-methyl-L-lysine <=> S-Adenosyl-L-homocysteine + Protein N6,N6-dimethyl-L-lysine (R04866, EC 2.1.1.354, 2.1.1.355, 2.1.1.356, 2.1.1.357, 2.1.1.359, 2.1.1.360, 2.1.1.362, 2.1.1.370, 2.1.1.371, 2.1.1.60). Catalysed by [histone H3]-lysine4 N-trimethyltransferase ASH1L: ash1l; [histone H3]-lysine4 N-trimethyltransferase MLL1: kmt2a; [histone H3]-lysine4 N-trimethyltransferase MLL2: kmt2d; [histone H3]-lysine4 N-trimethyltransferase MLL3: kmt2cb, 107101949; [histone H3]-lysine4 N-trimethyltransferase MLL5: kmt2e; [histone H3]-lysine9 N-trimethyltransferase SUV39H: suv39h1; [histone H3]-lysine9 N-trimethyltransferase EHMT: ehmt1, ehmt2; [histone H3]-lysine4 N-trimethyltransferase SETD1: setd1a, setd1ba; [histone H3]-lysine36 N-trimethyltransferase: setd2; [histone H3]-lysine36 N-dimethyltransferase NSD2: nsd2; [histone H3]-lysine4 N-dimethyltransferase / [histone H3]-lysine27 N-dimethyltransferase: nsd3; [histone H3]-lysine4/36 N-trimethyltransferase SMYD: smyd2, smyd1b, smyd2a, smyd1, smyd3; [histone H3]-lysine79 N-trimethyltransferase: dot1l; [histone H4]-N-methyl-L-lysine20 N-methyltransferase: kmt5b (107085059), kmt5c (107096940); [histone H3]-lysine27 N-trimethyltransferase EZH2: ezh2; [histone H3]-lysine9 N-trimethyltransferase PRDM2: prdm2a, prdm2b; [histone H3]-lysine36 N-dimethyltransferase SETMAR: setmar; [histone H3]-lysine4 N-trimethyltransferase MLL4: kmt2bb, 107101115; [histone H3]-lysine36 N-dimethyltransferase NSD1: nsd1b, nsd1a; [histone H3]-lysine27 N-trimethyltransferase EZH1: ezh1; [histone H3]-lysine9 N-trimethyltransferase SETDB2: setdb2; calmodulin-lysine N-methyltransferase: camkmt; [histone H3]-lysine4 N-trimethyltransferase PRDM7/9: 107102381.
  Protein N6,N6-dimethyl-L-lysine <=> Protein N6,N6,N6-trimethyl-L-lysine. S-Adenosyl-L-methionine + Protein N6,N6-dimethyl-L-lysine <=> S-Adenosyl-L-homocysteine + Protein N6,N6,N6-trimethyl-L-lysine (R04867, EC 2.1.1.354, 2.1.1.355, 2.1.1.356, 2.1.1.359, 2.1.1.360, 2.1.1.366, 2.1.1.60). Catalysed by [histone H3]-lysine4 N-trimethyltransferase ASH1L: ash1l; [histone H3]-lysine4 N-trimethyltransferase MLL1: kmt2a; [histone H3]-lysine4 N-trimethyltransferase MLL2: kmt2d; [histone H3]-lysine4 N-trimethyltransferase MLL3: kmt2cb, 107101949; [histone H3]-lysine4 N-trimethyltransferase MLL5: kmt2e; [histone H3]-lysine9 N-trimethyltransferase SUV39H: suv39h1; [histone H3]-lysine9 N-trimethyltransferase EHMT: ehmt1, ehmt2; [histone H3]-N6,N6-dimethyl-lysine9 N-methyltransferase: setdb1b (107088829); [histone H3]-lysine4 N-trimethyltransferase SETD1: setd1a, setd1ba; [histone H3]-lysine36 N-trimethyltransferase: setd2; [histone H3]-lysine36 N-dimethyltransferase NSD2: nsd2; [histone H3]-lysine4 N-dimethyltransferase / [histone H3]-lysine27 N-dimethyltransferase: nsd3; [histone H3]-lysine4/36 N-trimethyltransferase SMYD: smyd2, smyd1b, smyd2a, smyd1, smyd3; [histone H3]-lysine79 N-trimethyltransferase: dot1l; [histone H3]-lysine27 N-trimethyltransferase EZH2: ezh2; [histone H3]-lysine9 N-trimethyltransferase PRDM2: prdm2a, prdm2b; [histone H3]-lysine4 N-trimethyltransferase MLL4: kmt2bb, 107101115; [histone H3]-lysine36 N-dimethyltransferase NSD1: nsd1b, nsd1a; [histone H3]-lysine27 N-trimethyltransferase EZH1: ezh1; [histone H3]-lysine9 N-trimethyltransferase SETDB2: setdb2; calmodulin-lysine N-methyltransferase: camkmt; [histone H3]-lysine4 N-trimethyltransferase PRDM7/9: 107102381.
  Glutaminyl-tRNA <=> L-Glutamyl-tRNA(Gln). Glutaminyl-tRNA + L-Glutamate + Orthophosphate + ADP <=> L-Glutamyl-tRNA(Gln) + L-Glutamine + ATP + H2O (R03905, EC 6.3.5.7). Catalysed by aspartyl-tRNA(Asn)/glutamyl-tRNA(Gln) amidotransferase subunit A: qrsl1 (107088832); aspartyl-tRNA(Asn)/glutamyl-tRNA(Gln) amidotransferase subunit B: gatb (107102828); aspartyl-tRNA(Asn)/glutamyl-tRNA(Gln) amidotransferase subunit C: gatc (107097255).
  Chondroitin <=> Dermatan (R04104, EC 5.1.3.19). Catalysed by chondroitin-glucuronate 5-epimerase: dsel (107085460), dse (107100262).
  3-Hydroxyisovaleryl-CoA <=> 3-Methylcrotonyl-CoA. 3-Hydroxyisovaleryl-CoA <=> 3-Methylcrotonyl-CoA + H2O (R04137, EC 4.2.1.17). Catalysed by enoyl-CoA hydratase: echs1; enoyl-CoA hydratase / 3-hydroxyacyl-CoA dehydrogenase / 3,2-trans-enoyl-CoA isomerase: ehhadh; enoyl-CoA hydratase / long-chain 3-hydroxyacyl-CoA dehydrogenase: hadhab.
  2-Acyl-1-alkyl-sn-glycero-3-phosphate <=> 1-Alkyl-2-acylglycerol. 2-Acyl-1-alkyl-sn-glycero-3-phosphate + H2O <=> 1-Alkyl-2-acylglycerol + Orthophosphate (R04162, EC 3.1.3.4). Catalysed by phospholipid phosphatase: 107083637, plpp2b, 107086274, plpp1a, ppap2d, plpp3, plpp2, 107101481.
  Globoside <=> alpha-D-Galactosyl-(1->4)-beta-D-galactosyl-(1->4)-beta-D-glucosyl-(1<->1)-ceramide. alpha-D-Galactosyl-(1->4)-beta-D-galactosyl-(1->4)-beta-D-glucosyl-(1<->1)-ceramide + N-Acetyl-D-galactosamine <=> Globoside + H2O (R04184, EC 3.2.1.52). Catalysed by hexosaminidase: hexb, hexa.
  alpha-D-Galactosyl-(1->4)-beta-D-galactosyl-(1->4)-beta-D-glucosyl-(1<->1)-ceramide <=> Lactosylceramide. alpha-D-Galactosyl-(1->4)-beta-D-galactosyl-(1->4)-beta-D-glucosyl-(1<->1)-ceramide + H2O <=> D-Galactose + Lactosylceramide (R03618, EC 3.2.1.22). Catalysed by alpha-galactosidase: gla.
  (2S,3S)-3-Hydroxy-2-methylbutanoyl-CoA <=> 2-Methylacetoacetyl-CoA. (2S,3S)-3-Hydroxy-2-methylbutanoyl-CoA + NAD+ <=> 2-Methylacetoacetyl-CoA + NADH + H+ (R04203, EC 1.1.1.178, 1.1.1.35). Catalysed by 3-hydroxyacyl-CoA dehydrogenase: hadh; enoyl-CoA hydratase / 3-hydroxyacyl-CoA dehydrogenase / 3,2-trans-enoyl-CoA isomerase: ehhadh; 3-hydroxyacyl-CoA dehydrogenase / 3-hydroxy-2-methylbutyryl-CoA dehydrogenase: hsd17b10 (107088734).
  (2S,3S)-3-Hydroxy-2-methylbutanoyl-CoA <=> 2-Methylbut-2-enoyl-CoA. (2S,3S)-3-Hydroxy-2-methylbutanoyl-CoA <=> 2-Methylbut-2-enoyl-CoA + H2O (R04204, EC 4.2.1.17). Catalysed by enoyl-CoA hydratase: echs1; enoyl-CoA hydratase / 3-hydroxyacyl-CoA dehydrogenase / 3,2-trans-enoyl-CoA isomerase: ehhadh; enoyl-CoA hydratase / long-chain 3-hydroxyacyl-CoA dehydrogenase: hadhab.
  2-Methylbut-2-enoyl-CoA <=> (S)-2-Methylbutanoyl-CoA. (S)-2-Methylbutanoyl-CoA + Acceptor <=> 2-Methylbut-2-enoyl-CoA + Reduced acceptor (R03172, EC 1.3.8.1, 1.3.8.5, 1.3.8.7). Catalysed by butyryl-CoA dehydrogenase: acads; acyl-CoA dehydrogenase: 107094221, 107094222; short-chain 2-methylacyl-CoA dehydrogenase: acadsb.
  2-Aminoethylphosphonate <=> CMP-2-aminoethylphosphonate. CTP + 2-Aminoethylphosphonate <=> Diphosphate + CMP-2-aminoethylphosphonate (R04247, EC 2.7.7.14). Catalysed by ethanolamine-phosphate cytidylyltransferase: 107083150, 107090760, pcyt2.
  CMP-2-aminoethylphosphonate <=> Diacylglyceryl-2-aminoethylphosphonate. CMP-2-aminoethylphosphonate + 1,2-Diacyl-sn-glycerol <=> CMP + Diacylglyceryl-2-aminoethylphosphonate (R04920, EC 2.7.8.1). Catalysed by ethanolaminephosphotransferase: selenoi; choline/ethanolamine phosphotransferase: cept1b.
  trans-3-Hydroxy-L-proline <=> 1-Pyrroline-2-carboxylate. trans-3-Hydroxy-L-proline <=> 1-Pyrroline-2-carboxylate + H2O (R04374, EC 4.2.1.77). Catalysed by trans-L-3-hydroxyproline dehydratase: l3hypdh (107083634).
  1-(1-Alkenyl)-sn-glycero-3-phosphoethanolamine <=> O-1-Alk-1-enyl-2-acyl-sn-glycero-3-phosphoethanolamine. Acyl-CoA + 1-(1-Alkenyl)-sn-glycero-3-phosphoethanolamine <=> CoA + O-1-Alk-1-enyl-2-acyl-sn-glycero-3-phosphoethanolamine (R04413, EC 2.3.1.121). Catalysed by lysophospholipid acyltransferase: lpcat4.
  O-1-Alk-1-enyl-2-acyl-sn-glycero-3-phosphoethanolamine <=> 1-Alkyl-2-acylglycerophosphoethanolamine. 1-Alkyl-2-acylglycerophosphoethanolamine + 2 Ferrocytochrome b5 + Oxygen + 2 H+ <=> O-1-Alk-1-enyl-2-acyl-sn-glycero-3-phosphoethanolamine + 2 Ferricytochrome b5 + 2 H2O (R04571, EC 1.14.19.77). Catalysed by plasmanylethanolamine desaturase: peds1b (107090722), peds1a (107090913).
  O-1-Alk-1-enyl-2-acyl-sn-glycero-3-phosphoethanolamine <=> 1-Alkenyl-2-acylglycerol. O-1-Alk-1-enyl-2-acyl-sn-glycero-3-phosphoethanolamine + CMP <=> 1-Alkenyl-2-acylglycerol + CDP-ethanolamine (R07384, EC 2.7.8.1). Catalysed by ethanolaminephosphotransferase: selenoi; choline/ethanolamine phosphotransferase: cept1b.
  O-1-Alk-1-enyl-2-acyl-sn-glycero-3-phosphoethanolamine <=> 2-Acyl-1-(1-alkenyl)-sn-glycero-3-phosphate. O-1-Alk-1-enyl-2-acyl-sn-glycero-3-phosphoethanolamine + H2O <=> 2-Acyl-1-(1-alkenyl)-sn-glycero-3-phosphate + Ethanolamine (R07385, EC 3.1.4.4). Catalysed by phospholipase D1/2: pld1b, pld1a, pld2; phospholipase D3/4: pld7, pld4, pld3.
  Phosphatidylinositol-3,4,5-trisphosphate <=> 1-Phosphatidyl-D-myo-inositol 4,5-bisphosphate. Phosphatidylinositol-3,4,5-trisphosphate + H2O <=> 1-Phosphatidyl-D-myo-inositol 4,5-bisphosphate + Orthophosphate (R04513, EC 3.1.3.67). Catalysed by phosphatidylinositol-3,4,5-trisphosphate 3-phosphatase and dual-specificity protein phosphatase PTEN: ptena, ptenb.
  Phosphatidylinositol-3,4,5-trisphosphate <=> 1-Phosphatidyl-D-myo-inositol 4,5-bisphosphate. ATP + 1-Phosphatidyl-D-myo-inositol 4,5-bisphosphate <=> ADP + Phosphatidylinositol-3,4,5-trisphosphate (R04545, EC 2.7.1.153). Catalysed by phosphatidylinositol-4,5-bisphosphate 3-kinase catalytic subunit alpha/beta/delta: 107082599, pik3cb (107082662), pik3cd (107086882), pik3ca (107096583), zgc:158659 (107102211); phosphatidylinositol-4,5-bisphosphate 3-kinase catalytic subunit gamma: pik3cg (107087086), si:rp71-17i16.5 (107103487).
  D-Galactosyl-N-acetyl-D-galactosaminyl-(N-acetylneuraminyl)-D-galactosyl-D-glucosylceramide <=> N-Acetyl-D-galactosaminyl-(N-acetylneuraminyl)-D-galactosyl-D-glucosylceramide. D-Galactosyl-N-acetyl-D-galactosaminyl-(N-acetylneuraminyl)-D-galactosyl-D-glucosylceramide + H2O <=> N-Acetyl-D-galactosaminyl-(N-acetylneuraminyl)-D-galactosyl-D-glucosylceramide + D-Galactose (R04633, EC 3.2.1.23). Catalysed by beta-galactosidase: glb1.
  N-Acetyl-D-galactosaminyl-(N-acetylneuraminyl)-D-galactosyl-D-glucosylceramide <=> GM3. N-Acetyl-D-galactosaminyl-(N-acetylneuraminyl)-D-galactosyl-D-glucosylceramide + H2O <=> GM3 + N-Acetyl-D-galactosamine (R04586, EC 3.2.1.52). Catalysed by hexosaminidase: hexb, hexa.
  GM3 <=> Lactosylceramide. Lactosylceramide + N-Acetylneuraminate <=> GM3 + H2O (R03491, EC 3.2.1.18). Catalysed by sialidase-1: neu1; sialidase-2/3/4: neu4, neu3, 107095690, 107099157, 107101747, 107104775.
  17alpha,21-Dihydroxy-5beta-pregnane-3,11,20-trione <=> Cortisone. 17alpha,21-Dihydroxy-5beta-pregnane-3,11,20-trione + NADP+ <=> Cortisone + NADPH + H+ (R02893, EC 1.3.1.3). Catalysed by 3-oxo-5-beta-steroid 4-dehydrogenase: 107094041, 107094558.
  Dihydrocortisol <=> Cortisol. Dihydrocortisol + NADP+ <=> Cortisol + NADPH + H+ (R02841, EC 1.3.1.3). Catalysed by 3-oxo-5-beta-steroid 4-dehydrogenase: 107094041, 107094558.
  21-Deoxycortisol <=> 11beta-Hydroxyprogesterone. 21-Deoxycortisol + [Oxidized NADPH---hemoprotein reductase] + H2O <=> 11beta-Hydroxyprogesterone + [Reduced NADPH---hemoprotein reductase] + Oxygen (R04852, EC 1.14.14.19). Catalysed by steroid 17alpha-monooxygenase / 17alpha-hydroxyprogesterone deacetylase: cyp17a1, 107099069.
  5-Hydroxyindoleacetaldehyde <=> 5-Hydroxyindoleacetate. 5-Hydroxyindoleacetaldehyde + NAD+ + H2O <=> 5-Hydroxyindoleacetate + H+ + NADH (R04903, EC 1.2.1.3). Catalysed by aldehyde dehydrogenase (NAD+): aldh3a2b, 107091208, 107091209, aldh2, aldh16a1; aldehyde dehydrogenase family 9 member A1: aldh9a1b, aldh9a1a.1; aldehyde dehydrogenase family 7 member A1: aldh7a1.
  5-Hydroxyindoleacetaldehyde <=> 5-Hydroxyindoleacetate. 5-Hydroxyindoleacetaldehyde + Oxygen + H2O <=> 5-Hydroxyindoleacetate + Hydrogen peroxide (R04904, EC 1.2.3.1). Catalysed by aldehyde oxidase: aox6.
  5-Hydroxykynurenamine <=> 4,6-Dihydroxyquinoline. 5-Hydroxykynurenamine + H2O + Oxygen <=> 4,6-Dihydroxyquinoline + Ammonia + Hydrogen peroxide + H2O (R04908, EC 1.4.3.4). Catalysed by monoamine oxidase: si:ch211-127i16.2, 107104513.
  5-Hydroxykynurenamine <=> 5-Hydroxykynurenine. 5-Hydroxykynurenamine + CO2 <=> 5-Hydroxykynurenine (R04909, EC 4.1.1.28). Catalysed by aromatic-L-amino-acid/L-tryptophan decarboxylase: ddc.
  Se-Methyl-L-selenocysteine <=> Methaneselenol. Se-Methyl-L-selenocysteine + H2O <=> Pyruvate + Ammonia + Methaneselenol (R09366, EC 4.4.1.1, 4.4.1.13). Catalysed by kynurenine---oxoglutarate transaminase / cysteine-S-conjugate beta-lyase / glutamine---phenylpyruvate transaminase: 107082414, kyat1; cystathionine gamma-lyase: cth.
  L-Selenocystathionine <=> Selenohomocysteine. L-Selenocystathionine + H2O <=> Selenohomocysteine + Ammonia + Pyruvate (R04941, EC 4.4.1.13). Catalysed by kynurenine---oxoglutarate transaminase / cysteine-S-conjugate beta-lyase / glutamine---phenylpyruvate transaminase: 107082414, kyat1.
  Selenohomocysteine <=> L-Selenomethionine. Selenohomocysteine + 5-Methyltetrahydropteroyltri-L-glutamate <=> L-Selenomethionine + Tetrahydropteroyltri-L-glutamate (R09365, EC 2.1.1.13). Catalysed by 5-methyltetrahydrofolate--homocysteine methyltransferase: mtr.
  L-Selenomethionine <=> Methaneselenol. L-Selenomethionine + H2O <=> Methaneselenol + Ammonia + 2-Oxobutanoate (R04770, EC 4.4.1.1). Catalysed by cystathionine gamma-lyase: cth.
  L-Selenomethionine <=> Selenomethionyl-tRNA(Met). ATP + L-Selenomethionine + tRNA(Met) <=> AMP + Diphosphate + Selenomethionyl-tRNA(Met) (R04773, EC 6.1.1.10). Catalysed by methionyl-tRNA synthetase: mars2 (107093618), mars1 (107102797).
  D-Urobilinogen <=> Bilirubin beta-diglucuronide. Bilirubin beta-diglucuronide + 2 H2O + 3 Reduced acceptor <=> D-Urobilinogen + 2 D-Glucuronate + 3 Acceptor (R04979, EC 3.2.1.31). Catalysed by beta-glucuronidase: gusb.
  GA1 <=> GA2. GA1 + H2O <=> GA2 + D-Galactose (R05112, EC 3.2.1.23). Catalysed by beta-galactosidase: glb1.
  GA2 <=> Lactosylceramide. GA2 + H2O <=> Lactosylceramide + N-Acetyl-D-galactosamine (R03492, EC 3.2.1.52). Catalysed by hexosaminidase: hexb, hexa.
  trans-3-Chloroacrylic acid <=> trans-3-Chloroallyl aldehyde. trans-3-Chloroallyl aldehyde + H2O <=> trans-3-Chloroacrylic acid + 2 H+ (R05237, EC 1.2.1.3). Catalysed by aldehyde dehydrogenase (NAD+): aldh3a2b, 107091208, 107091209, aldh2, aldh16a1.
  trans-3-Chloroallyl aldehyde <=> trans-3-Chloro-2-propene-1-ol. trans-3-Chloro-2-propene-1-ol + NAD+ <=> trans-3-Chloroallyl aldehyde + NADH + H+ (R05233, EC 1.1.1.1). Catalysed by S-(hydroxymethyl)glutathione dehydrogenase / alcohol dehydrogenase: 107085778, 107085779, 107085782, 107095807, 107095812.
  cis-3-Chloroacrylic acid <=> cis-3-Chloroallyl aldehyde. cis-3-Chloroallyl aldehyde + H2O <=> cis-3-Chloroacrylic acid + 2 H+ (R05238, EC 1.2.1.3). Catalysed by aldehyde dehydrogenase (NAD+): aldh3a2b, 107091208, 107091209, aldh2, aldh16a1.
  cis-3-Chloroallyl aldehyde <=> cis-3-Chloro-2-propene-1-ol. cis-3-Chloro-2-propene-1-ol + NAD+ <=> cis-3-Chloroallyl aldehyde + NADH + H+ (R05234, EC 1.1.1.1). Catalysed by S-(hydroxymethyl)glutathione dehydrogenase / alcohol dehydrogenase: 107085778, 107085779, 107085782, 107095807, 107095812.
  Chloroacetic acid <=> Chloroacetaldehyde. Chloroacetaldehyde + NAD+ + H2O <=> Chloroacetic acid + NADH + H+ (R05286, EC 1.2.1.3). Catalysed by aldehyde dehydrogenase (NAD+): aldh3a2b, 107091208, 107091209, aldh2, aldh16a1.
  cis-2-Chloro-4-carboxymethylenebut-2-en-1,4-olide <=> 2-Chloromaleylacetate. cis-2-Chloro-4-carboxymethylenebut-2-en-1,4-olide + H2O <=> 2-Chloromaleylacetate (R05511, EC 3.1.1.45). Catalysed by carboxymethylenebutenolidase: cmbl.
  Reduced riboflavin <=> Riboflavin. Reduced riboflavin + NADP+ <=> Riboflavin + NADPH + H+ (R05707, EC 1.5.1.30). Catalysed by biliverdin reductase / flavin reductase: blvrb.
  1-Phosphatidyl-1D-myo-inositol 3,5-bisphosphate <=> 1-Phosphatidyl-1D-myo-inositol 3-phosphate. ATP + 1-Phosphatidyl-1D-myo-inositol 3-phosphate <=> ADP + 1-Phosphatidyl-1D-myo-inositol 3,5-bisphosphate (R05802, EC 2.7.1.150). Catalysed by 1-phosphatidylinositol-3-phosphate 5-kinase: pikfyve (107097750).
  Sialyl-Tn antigen <=> Tn antigen. CMP-N-acetylneuraminate + Tn antigen <=> CMP + Sialyl-Tn antigen (R05911, EC 2.4.3.3). Catalysed by alpha-N-acetylgalactosaminide alpha-2,6-sialyltransferase (sialyltransferase 7A): 107088933, 107089181, 107089188.
  GT1aalpha <=> GD1a. CMP-N-acetylneuraminate + GD1a <=> CMP + GT1aalpha (R05945). Catalysed by N-acetylgalactosaminide alpha-2,6-sialyltransferase (sialyltransferase 7F): st6galnac6 (107089774).
  GQ1balpha <=> GT1b. CMP-N-acetylneuraminate + GT1b <=> CMP + GQ1balpha (R05951). Catalysed by N-acetylgalactosaminide alpha-2,6-sialyltransferase (sialyltransferase 7F): st6galnac6.
  GD1a <=> GM1b. CMP-N-acetylneuraminate + GM1b <=> CMP + GD1a (R05959, EC 2.4.3.7). Catalysed by N-acetylgalactosaminide alpha-2,6-sialyltransferase (sialyltransferase 7C): st6galnac3, 107104669; N-acetylgalactosaminide alpha-2,6-sialyltransferase (sialyltransferase 7D): st6galnac4; N-acetylgalactosaminide alpha-2,6-sialyltransferase (sialyltransferase 7E): st6galnac5b (107081952), st6galnac5a (107089970); N-acetylgalactosaminide alpha-2,6-sialyltransferase (sialyltransferase 7F): st6galnac6.
  Forssman antigen <=> Globoside. UDP-N-acetyl-D-galactosamine + Globoside <=> UDP + Forssman antigen (R05965, EC 2.4.1.88). Catalysed by globoside alpha-N-acetylgalactosaminyltransferase: 107082024, 107087987.
  Forssman antigen <=> Globoside. H2O + Forssman antigen <=> N-Acetyl-D-galactosamine + Globoside (R05966, EC 3.2.1.49). Catalysed by alpha-N-acetylgalactosaminidase: naga (107094481).
  Sialyl-3-paragloboside <=> IV3NeuAc,III3Fuc-nLc4Cer. GDP-L-fucose + Sialyl-3-paragloboside <=> GDP + IV3NeuAc,III3Fuc-nLc4Cer (R06075, EC 2.4.1.-). Catalysed by galactoside alpha-1,3-fucosyltransferase 4: 107081885; galactoside alpha-1,3-fucosyltransferase 7: 107098521, fut7 (107103736), 107104128.
  L-Allothreonine <=> Glycine. L-Allothreonine <=> Glycine + Acetaldehyde (R06171, EC 4.1.2.48). Catalysed by threonine aldolase: tha1.
  20-HETE <=> Arachidonate. Arachidonate + [Reduced NADPH---hemoprotein reductase] + Oxygen <=> 20-HETE + [Oxidized NADPH---hemoprotein reductase] + H2O (R07041, EC 1.14.14.80). Catalysed by long-chain fatty acid omega-monooxygenase: cyp2u1 (107094618).
  11H-14,15-EETA <=> 15(S)-HPETE. 15(S)-HPETE <=> 11H-14,15-EETA (R07043, EC 1.14.14.1). Catalysed by cytochrome P450 family 2 subfamily J: 107095777, 107099581.
  15(S)-HPETE <=> Arachidonate. Arachidonate + Oxygen <=> 15(S)-HPETE (R01593, EC 1.13.11.33). Catalysed by arachidonate 15-lipoxygenase (second type) / 8-lipoxygenase (S-type): zgc:152891, 107095866, 107104213.
  15(S)-HPETE <=> (15S)-15-Hydroxy-5,8,11-cis-13-trans-eicosatetraenoate. 2 Glutathione + 15(S)-HPETE <=> Glutathione disulfide + (15S)-15-Hydroxy-5,8,11-cis-13-trans-eicosatetraenoate + H2O (R07035, EC 1.11.1.12). Catalysed by phospholipid-hydroperoxide glutathione peroxidase: 107091856, gpx4a.
  15(S)-HPETE <=> 15H-11,12-EETA (R07042, EC 1.14.14.1). Catalysed by cytochrome P450 family 2 subfamily J: 107095777, 107099581.
  15H-11,12-EETA <=> 11,12,15-THETA. 15H-11,12-EETA + H2O <=> 11,12,15-THETA (R07044, EC 1.14.14.1). Catalysed by cytochrome P450 family 2 subfamily J: 107095777, 107099581.
  11H-14,15-EETA <=> 11,14,15-THETA. 11H-14,15-EETA + H2O <=> 11,14,15-THETA (R07045, EC 1.14.14.1). Catalysed by cytochrome P450 family 2 subfamily J: 107095777, 107099581.

Name of this pathway: Metabolic pathways - Cyprinodon variegatus (sheepshead minnow)
KEGG pathway cvg01100
